Folate biosynthesis in an organism or community that the file does not name
Subsystem of Bacteroides_carvme_gapfilled_arul (Aruldoss-Immanuel/Community_model), a genome-scale metabolic model of an organism or community that the file does not name. It holds 4 reactions and 2 genes.
The model file names no subsystems; reactions are grouped by the subsystem or pathway that their identifiers have in BiGG, VMH, KEGG or MetaCyc, so a group may be only a fragment of its pathway.

1. DACL
   4-aminobenzoate-glutamate + H2O + H+ <=> 4-Aminobenzoate + D-Glutamate  (cytosol)

2. Dihydroneopterin aldolase (DHNPA_1)
   Dihydroneopterin => 2 Amino 4 hydroxy 6 hydroxymethyl 7 8 dihydropteridine + Glycolaldehyde  (cytosol)
   Genes: QMW85620_1

3. PABB, EC 2.6.1.85
   Chorismate + Ammonium => 4-amino-4-deoxychorismate + H2O  (cytosol)
   Genes: QMW87797_1

4. 5,6,7,8-Tetrahydrofolate:NADP+ oxidoreductase (THFOR2), EC 1.5.1.3
   Folate + 2 H+ + 2 NADPH => 2 NADP+ + 5,6,7,8-Tetrahydrofolate  (cytosol)

Genes: QMW85620_1, QMW87797_1